A KEGG organism pathway
Organism: Treponema pallidum subsp. pertenue Gauthier (Prokaryotes > Bacteria > Spirochaetota > Treponema)
The steps and any description are KEGG's general ones. This genome's genes are matched to them by orthology.

[Reaction sequence 1 (genes listed for only part of it)]
1. Pantothenate => D-4'-Phosphopantothenate. ATP + Pantothenate <=> ADP + D-4'-Phosphopantothenate (R03018, EC 2.7.1.33). Catalysed by type III pantothenate kinase: TPEGAU_0431.
2. D-4'-Phosphopantothenate => (R)-4'-Phosphopantothenoyl-L-cysteine. Reaction R04230 or R04231. No gene is listed for this step.
3. (R)-4'-Phosphopantothenoyl-L-cysteine => Pantetheine 4'-phosphate. Reaction R03269. No gene is listed for this step.
4. Pantetheine 4'-phosphate <=> Dephospho-CoA. ATP + Pantetheine 4'-phosphate <=> Diphosphate + Dephospho-CoA (R03035, EC 2.7.7.3). Catalysed by pantetheine-phosphate adenylyltransferase: coaD (TPEGAU_0283).
5. Dephospho-CoA => CoA. ATP + Dephospho-CoA <=> ADP + CoA (R00130, EC 2.7.1.24). Catalysed by dephospho-CoA kinase: coaE (TPEGAU_0296).

[Further reactions]
  CoA + Apo-[acyl-carrier protein] => Acyl-carrier protein + Adenosine 3',5'-bisphosphate. CoA + Apo-[acyl-carrier protein] <=> Adenosine 3',5'-bisphosphate + Acyl-carrier protein (R01625, EC 2.7.8.7). Catalysed by holo-[acyl-carrier protein] synthase: acpS (TPEGAU_0828).
  Pantetheine => Pantetheine 4'-phosphate. ATP + Pantetheine <=> ADP + Pantetheine 4'-phosphate (R02971, EC 2.7.1.33). Catalysed by type III pantothenate kinase: TPEGAU_0431.
  N-((R)-Pantothenoyl)-L-cysteine => (R)-4'-Phosphopantothenoyl-L-cysteine. ATP + N-((R)-Pantothenoyl)-L-cysteine <=> ADP + (R)-4'-Phosphopantothenoyl-L-cysteine (R04391, EC 2.7.1.33). Catalysed by type III pantothenate kinase: TPEGAU_0431.

The pathway described above: Pantothenate and CoA biosynthesis - Treponema pallidum subsp. pertenue Gauthier
KEGG pathway tpg00770
Class: Metabolism > Metabolism of cofactors and vitamins
